Cardiolipin Biosynthesis CL(8:0/8:0/11:0/i-15:0) (SMP0288340)

Organism: Homo sapiens
Category: Metabolite Pathway / Metabolic

Description
Cardiolipin (CL) is an important component of the inner mitochondrial membrane where it constitutes about 20% of the total lipid composition. It is essential for the optimal function of numerous enzymes that are involved in mitochondrial energy metabolism (Wikipedia). Cardiolipin biosynthesis occurs mainly in the mitochondria, but there also exists an alternative synthesis route for CDP-diacylglycerol that takes place in the endoplasmic reticulum. This second route may supplement this pathway. All membrane-localized enzymes are coloured dark green in the image. First, dihydroxyacetone phosphate (or glycerone phosphate) from glycolysis is used by the cytosolic enzyme glycerol-3-phosphate dehydrogenase [NAD(+)] to synthesize sn-glycerol 3-phosphate. Second, the mitochondrial outer membrane enzyme glycerol-3-phosphate acyltransferase esterifies an acyl-group to the sn-1 position of sn-glycerol 3-phosphate to form 1-acyl-sn-glycerol 3-phosphate (lysophosphatidic acid or LPA). Third, the enzyme 1-acyl-sn-glycerol-3-phosphate acyltransferase converts LPA into phosphatidic acid (PA or 1,2-diacyl-sn-glycerol 3-phosphate) by esterifying an acyl-group to the sn-2 position of the glycerol backbone. PA is then transferred to the inner mitochondrial membrane to continue cardiolipin synthesis. Fourth, magnesium-dependent phosphatidate cytidylyltransferase catalyzes the conversion of PA into CDP-diacylglycerol. Fifth, CDP-diacylglycerol--glycerol-3-phosphate 3-phosphatidyltransferase synthesizes phosphatidylglycerophosphate (PGP). Sixth, phosphatidylglycerophosphatase and protein-tyrosine phosphatase dephosphorylates PGP to form phosphatidylglycerol (PG). Last, cardiolipin synthase catalyzes the synthesis of cardiolipin by transferring a phosphatidyl group from a second CDP-diacylglycerol to PG. It requires a divalent metal cation cofactor.

References
PMID 16678169, PMID 21173190, PMID 22409430, PMID 16460752, PMID 24549054, PMID 7772607, PMID 14702039, PMID 17974005